ecModel_batch (SysBioChalmers/EnzymeConstrained_humanModels): Riboflavin metabolism
Organism: Homo sapiens
8 reactions and 7 genes.

1. (No1) (HMR_6511No1)
   FAD [cytosol] + H+ [cytosol] + NADPH [cytosol] + 0.00092593 prot_P30043 [extracellular] => FADH2 [cytosol] + NADP+ [cytosol]
   Genes: BLVRB

2. (No1) (HMR_6506No1)
   ATP [cytosol] + riboflavin [cytosol] + 0.0027778 prot_Q969G6 [extracellular] => ADP [cytosol] + FMN [cytosol] + H+ [cytosol]
   Genes: RFK

3. (arm) (arm_HMR_6507)
   FMN + H2O => pmet_HMR_6507  (cytosol)
   Genes: ACP3 or ACP1 or PXYLP1 or ACP6

4. (No1) (HMR_6507No1)
   9.6117e-07 prot_P15309 [extracellular] + pmet_HMR_6507 [cytosol] => Pi [cytosol] + riboflavin [cytosol]
   Genes: ACP3

5. (No2) (HMR_6507No2)
   1.0767e-06 prot_P24666 [extracellular] + pmet_HMR_6507 [cytosol] => Pi [cytosol] + riboflavin [cytosol]
   Genes: ACP1

6. (No3) (HMR_6507No3)
   0.00033793 prot_Q8TE99 [extracellular] + pmet_HMR_6507 [cytosol] => Pi [cytosol] + riboflavin [cytosol]
   Genes: PXYLP1

7. (No4) (HMR_6507No4)
   1.1574e-06 prot_Q9NPH0 [extracellular] + pmet_HMR_6507 [cytosol] => Pi [cytosol] + riboflavin [cytosol]
   Genes: ACP6

8. (No1) (HMR_6508No1)
   ATP [cytosol] + FMN [cytosol] + H+ [cytosol] + 3.7534e-05 prot_Q8NFF5 [extracellular] => FAD [cytosol] + PPi [cytosol]
   Genes: FLAD1

Genes: RFK, ACP3, ACP1, PXYLP1, ACP6, FLAD1, BLVRB